A KEGG organism pathway
Organism: Coxiella burnetii CbuK_Q154 (Prokaryotes > Bacteria > other Gammaproteobacteria > Coxiella)
Derived from the reference map by orthology, which does not show that the pathway is active here.

Interactions and regulation (reference wiring, genes placed by orthology):
- CbuK_0613 [acrA]/CbuK_0672 [acrA]/CbuK_0962 [acrA] binds CbuK_0612 [acrB]/CbuK_0673 [acrB]/CbuK_0961 [acrB].
- The complex of CbuK_0613 [acrA]/CbuK_0672 [acrA]/CbuK_0962 [acrA] + CbuK_0612 [acrB]/CbuK_0673 [acrB]/CbuK_0961 [acrB] binds CbuK_0107 [tolC]/CbuK_2000 [tolC].
- lpxA activates KDO2-lipid A.

Genes:
- CbuK_0954: N-acetylmuramoyl-L-alanine amidase [K01448; EC 3.5.1.28]
- CbuK_1807: hypothetical exported protein [K19236]
- htrA (CbuK_0614): endopeptidase [K04771; EC 3.4.21.107]
- CbuK_0613: acriflavin resistance periplasmic protein [K03585]
- CbuK_0672: acriflavin resistance periplasmic protein [K03585]
- CbuK_0962: acriflavin resistance periplasmic protein [K03585]
- CbuK_0612: acriflavin resistance plasma membrane protein [K18138]
- CbuK_0673: acriflavin resistance plasma membrane protein [K18138]
- CbuK_0961: acriflavin resistance plasma membrane protein [K18138]
- CbuK_0107: type I secretion outer membrane protein [K12340]
- CbuK_2000: type I secretion outer membrane protein [K12340]
- lpxA (CbuK_1435): acyl-[acyl-carrier-protein]--UDP-N-acetylglucosamine O-acyltransferase [K00677; EC 2.3.1.129]

This pathway is Cationic antimicrobial peptide (CAMP) resistance - Coxiella burnetii CbuK_Q154.
KEGG pathway cbc01503
Class: Human Diseases > Drug resistance: antimicrobial
